A KEGG organism pathway
Organism: Pseudomonas alloputida (Prokaryotes > Bacteria > other Gammaproteobacteria > Pseudomonas)
The steps and any description are KEGG's general ones. This genome's genes are matched to them by orthology.

[Reaction sequence 1]
1) ADP => dADP. dADP + Thioredoxin disulfide + H2O <=> Thioredoxin + ADP (R02017, EC 1.17.4.1). Catalysed by ribonucleoside-diphosphate reductase alpha chain: LU682_006270; ribonucleoside-diphosphate reductase beta chain: LU682_006260.
2) dADP <=> dATP. ATP + dADP <=> ADP + dATP (R01137, EC 2.7.4.6). Catalysed by nucleoside-diphosphate kinase: ndk (LU682_004565).
3) New starting compound: GDP => dGDP. dGDP + Thioredoxin disulfide + H2O <=> GDP + Thioredoxin (R02019, EC 1.17.4.1). Catalysed by ribonucleoside-diphosphate reductase alpha chain: LU682_006270; ribonucleoside-diphosphate reductase beta chain: LU682_006260.
4) dGDP <=> dGTP. ATP + dGDP <=> ADP + dGTP (R01857, EC 2.7.4.6). Catalysed by nucleoside-diphosphate kinase: ndk.
5) New starting compound: CDP => dCDP. dCDP + Thioredoxin disulfide + H2O <=> Thioredoxin + CDP (R02024, EC 1.17.4.1). Catalysed by ribonucleoside-diphosphate reductase alpha chain: LU682_006270; ribonucleoside-diphosphate reductase beta chain: LU682_006260.
6) dCDP <=> dCTP. ATP + dCDP <=> ADP + dCTP (R02326, EC 2.7.4.6). Catalysed by nucleoside-diphosphate kinase: ndk.
7) New starting compound: UDP <=> dUDP. dUDP + Thioredoxin disulfide + H2O <=> Thioredoxin + UDP (R02018, EC 1.17.4.1). Catalysed by ribonucleoside-diphosphate reductase alpha chain: LU682_006270; ribonucleoside-diphosphate reductase beta chain: LU682_006260.
8) dUDP <=> dUTP. ATP + dUDP <=> ADP + dUTP (R02331, EC 2.7.4.6). Catalysed by nucleoside-diphosphate kinase: ndk.

[Reaction sequence 2]
1) UDP <=> dUDP. Reaction R02018 (LU682_006270, LU682_006260), as in step 7 of reaction sequence 1.
2) dUDP <=> dUTP. Reaction R02331 (ndk), as in step 8 of reaction sequence 1.
3) dUTP => dUMP. dUTP + H2O <=> dUMP + Diphosphate (R02100, EC 3.6.1.23). Catalysed by dUTP diphosphatase: dut (LU682_029030).
4) dUMP => dTMP. dUMP + 5,10-Methylenetetrahydrofolate <=> Dihydrofolate + dTMP (R02101, EC 2.1.1.45). Catalysed by thymidylate synthase: LU682_027945.
5) dTMP => dTDP. ATP + dTMP <=> ADP + dTDP (R02094, EC 2.7.4.9). Catalysed by dTMP kinase: tmk (LU682_021235).
6) dTDP <=> dTTP. ATP + dTDP <=> ADP + dTTP (R02093, EC 2.7.4.6). Catalysed by nucleoside-diphosphate kinase: ndk.

[Reaction sequence 3]
1) IMP => Xanthosine 5'-phosphate. IMP + NAD+ + H2O <=> Xanthosine 5'-phosphate + NADH + H+ (R01130, EC 1.1.1.205). Catalysed by IMP dehydrogenase: guaB (LU682_005470).
2) Xanthosine 5'-phosphate => GMP. ATP + Xanthosine 5'-phosphate + Ammonia <=> AMP + Diphosphate + GMP (R01230, EC 6.3.5.2). Catalysed by GMP synthase (glutamine-hydrolysing): guaA (LU682_005475). Alternatively: ATP + Xanthosine 5'-phosphate + L-Glutamine + H2O <=> AMP + Diphosphate + GMP + L-Glutamate (R01231, EC 6.3.5.2). Catalysed by GMP synthase (glutamine-hydrolysing): guaA.
3) GMP <=> GDP. ATP + GMP <=> ADP + GDP (R00332, EC 2.7.4.8). Catalysed by guanylate kinase: gmk (LU682_029070).
4) GDP <=> GTP. ATP + GDP <=> ADP + GTP (R00330, EC 2.7.4.6). Catalysed by nucleoside-diphosphate kinase: ndk.

[Reaction sequence 4]
1) UMP <=> UDP. ATP + UMP <=> ADP + UDP (R00158, EC 2.7.4.22). Catalysed by uridylate kinase: pyrH (LU682_023190).
2) UDP <=> UTP. ATP + UDP <=> ADP + UTP (R00156, EC 2.7.4.6). Catalysed by nucleoside-diphosphate kinase: ndk.
3) UTP => CTP. ATP + UTP + Ammonia <=> ADP + Orthophosphate + CTP (R00571, EC 6.3.4.2). Catalysed by CTP synthase: LU682_023110. Alternatively: ATP + UTP + L-Glutamine + H2O <=> ADP + Orthophosphate + CTP + L-Glutamate (R00573, EC 6.3.4.2). Catalysed by CTP synthase: LU682_023110.
4) CTP <=> CDP. ATP + CDP <=> ADP + CTP (R00570, EC 2.7.4.6). Catalysed by nucleoside-diphosphate kinase: ndk.

[Reaction sequence 5 (genes listed for only part of it)]
1) AMP => IMP. Reaction R00181. No gene is listed for this step.
2) IMP => Inosine. IMP + H2O <=> Inosine + Orthophosphate (R01126, EC 3.1.3.5, 3.1.3.-). Catalysed by 5'-nucleotidase: LU682_017975, LU682_023810; 5'/3'-nucleotidase: surE (LU682_023060); GMP/IMP 5'-nucleotidase: yrfG (LU682_001155).
3) From the substrate of step 1: AMP => Adenosine. AMP + H2O <=> Adenosine + Orthophosphate (R00183, EC 3.1.3.5). Catalysed by 5'-nucleotidase: LU682_017975, LU682_023810; 5'/3'-nucleotidase: surE.
4) Adenosine => Inosine. Adenosine + H2O <=> Inosine + Ammonia (R01560, EC 3.5.4.4). Catalysed by purine-nucleoside/S-methyl-5'-thioadenosine phosphorylase / adenosine deaminase: pgeF (LU682_003330).
5) Inosine <=> Hypoxanthine. Inosine + Orthophosphate <=> Hypoxanthine + alpha-D-Ribose 1-phosphate (R01863, EC 2.4.2.1). Catalysed by purine-nucleoside/S-methyl-5'-thioadenosine phosphorylase / adenosine deaminase: pgeF; purine/pyrimidine-nucleoside phosphorylase: LU682_008845.
6) Hypoxanthine => Xanthine. Hypoxanthine + NAD+ + H2O <=> Xanthine + NADH + H+ (R01768, EC 1.17.1.4). Catalysed by xanthine dehydrogenase YagR molybdenum-binding subunit: LU682_013460; xanthine dehydrogenase YagS FAD-binding subunit: LU682_013465; xanthine dehydrogenase small subunit: xdhA (LU682_008620); xanthine dehydrogenase large subunit: xdhB (LU682_008615); xanthine dehydrogenase YagT iron-sulfur-binding subunit: LU682_013470.
7) Xanthine => Urate. Xanthine + NAD+ + H2O <=> Urate + NADH + H+ (R02103, EC 1.17.1.4). Catalysed by xanthine dehydrogenase YagR molybdenum-binding subunit: LU682_013460; xanthine dehydrogenase YagS FAD-binding subunit: LU682_013465; xanthine dehydrogenase small subunit: xdhA; xanthine dehydrogenase large subunit: xdhB; xanthine dehydrogenase YagT iron-sulfur-binding subunit: LU682_013470.

[Reaction sequence 6]
1) IMP => N6-(1,2-Dicarboxyethyl)-AMP. GTP + IMP + L-Aspartate <=> GDP + Orthophosphate + N6-(1,2-Dicarboxyethyl)-AMP (R01135, EC 6.3.4.4). Catalysed by adenylosuccinate synthase: LU682_026660.
2) N6-(1,2-Dicarboxyethyl)-AMP => AMP. N6-(1,2-Dicarboxyethyl)-AMP <=> Fumarate + AMP (R01083, EC 4.3.2.2). Catalysed by adenylosuccinate lyase: purB (LU682_009960).
3) AMP <=> ADP. ATP + AMP <=> 2 ADP (R00127, EC 2.7.4.3). Catalysed by adenylate kinase: adk (LU682_023355).
4) ADP <=> ATP. ATP + NDP <=> ADP + Nucleoside triphosphate (R00331, EC 2.7.4.6). Catalysed by nucleoside-diphosphate kinase: ndk.

[Reaction sequence 7]
1) GMP => Guanosine. GMP + H2O <=> Guanosine + Orthophosphate (R01227, EC 3.1.3.5, 3.1.3.-). Catalysed by 5'-nucleotidase: LU682_017975, LU682_023810; 5'/3'-nucleotidase: surE; GMP/IMP 5'-nucleotidase: yrfG.
2) Guanosine <=> Guanine. Guanosine + Orthophosphate <=> Guanine + alpha-D-Ribose 1-phosphate (R02147, EC 2.4.2.1). Catalysed by purine-nucleoside/S-methyl-5'-thioadenosine phosphorylase / adenosine deaminase: pgeF; purine/pyrimidine-nucleoside phosphorylase: LU682_008845.
3) Guanine => Xanthine. Guanine + H2O <=> Xanthine + Ammonia (R01676, EC 3.5.4.3). Catalysed by guanine deaminase: guaD (LU682_008605).
4) Xanthine => Urate. Reaction R02103 (LU682_013460, LU682_013465, xdhA, xdhB, LU682_013470), as in step 7 of reaction sequence 5.

[Further reactions]
  AMP => Adenine. AMP + H2O <=> Adenine + D-Ribose 5-phosphate (R00182, EC 3.2.2.4). Catalysed by AMP nucleosidase: amn (LU682_026085); pyrimidine/purine-5'-nucleotide nucleosidase: ppnN (LU682_011685).
  Adenine <=> AMP. AMP + Diphosphate <=> Adenine + 5-Phospho-alpha-D-ribose 1-diphosphate (R00190, EC 2.4.2.7). Catalysed by adenine phosphoribosyltransferase: LU682_008760.
  Adenine => Hypoxanthine. Adenine + H2O <=> Hypoxanthine + Ammonia (R01244, EC 3.5.4.2). Catalysed by adenine deaminase: LU682_003135.
  Hypoxanthine => IMP. IMP + Diphosphate <=> Hypoxanthine + 5-Phospho-alpha-D-ribose 1-diphosphate (R01132, EC 2.4.2.8). Catalysed by hypoxanthine phosphoribosyltransferase: LU682_004055.
  dGTP => Deoxyguanosine. dGTP + H2O <=> Deoxyguanosine + Triphosphate (R01856, EC 3.1.5.1). Catalysed by dGTPase: LU682_020450.
  dGMP => Deoxyguanosine. dGMP + H2O <=> Deoxyguanosine + Orthophosphate (R01968, EC 3.1.3.5). Catalysed by 5'-nucleotidase: LU682_017975, LU682_023810; 5'/3'-nucleotidase: surE.
  Guanine => GMP. GMP + Diphosphate <=> Guanine + 5-Phospho-alpha-D-ribose 1-diphosphate (R01229, EC 2.4.2.22, 2.4.2.8). Catalysed by hypoxanthine phosphoribosyltransferase: LU682_004055; xanthine phosphoribosyltransferase: LU682_028680.
  dGMP <=> dGDP. ATP + dGMP <=> ADP + dGDP (R02090, EC 2.7.4.8). Catalysed by guanylate kinase: gmk.
  CMP => Cytosine. CMP + H2O <=> Cytosine + D-Ribose 5-phosphate (R00510, EC 3.2.2.10). Catalysed by pyrimidine/purine-5'-nucleotide nucleosidase: ppnN.
  Cytosine => Uracil. Cytosine + H2O <=> Uracil + Ammonia (R00974, EC 3.5.4.1). Catalysed by cytosine/creatinine deaminase: codA (LU682_002810), codA (LU682_014580).
  Uracil => UMP. UMP + Diphosphate <=> Uracil + 5-Phospho-alpha-D-ribose 1-diphosphate (R00966, EC 2.4.2.9). Catalysed by uracil phosphoribosyltransferase: upp (LU682_004050); pyrimidine operon attenuation protein / uracil phosphoribosyltransferase: LU682_014320, pyrR (LU682_027210).
  UMP => Uridine. UMP + H2O <=> Uridine + Orthophosphate (R00963, EC 3.1.3.5). Catalysed by 5'-nucleotidase: LU682_017975, LU682_023810; 5'/3'-nucleotidase: surE.
  UMP => Uracil. UMP + H2O <=> Uracil + D-Ribose 5-phosphate (R12955, EC 3.2.2.10). Catalysed by pyrimidine/purine-5'-nucleotide nucleosidase: ppnN.
  Uridine <=> Uracil. Uridine + Orthophosphate <=> Uracil + alpha-D-Ribose 1-phosphate (R01876, EC 2.4.2.2). Catalysed by purine/pyrimidine-nucleoside phosphorylase: LU682_008845.
  CMP => Cytidine. CMP + H2O <=> Cytidine + Orthophosphate (R00511, EC 3.1.3.5). Catalysed by 5'-nucleotidase: LU682_017975, LU682_023810; 5'/3'-nucleotidase: surE.
  CMP <=> CDP. ATP + CMP <=> ADP + CDP (R00512, EC 2.7.4.25). Catalysed by CMP/dCMP kinase: cmk (LU682_022030).
  Cytidine <=> Cytosine. Cytidine + Orthophosphate <=> Cytosine + alpha-D-Ribose 1-phosphate (R02296, EC 2.4.2.2). Catalysed by purine/pyrimidine-nucleoside phosphorylase: LU682_008845.
  dUMP => dUDP. ATP + dUMP <=> ADP + dUDP (R02098, EC 2.7.4.9). Catalysed by dTMP kinase: tmk.
  dUMP => Deoxyuridine. dUMP + H2O <=> Deoxyuridine + Orthophosphate (R02102, EC 3.1.3.5). Catalysed by 5'-nucleotidase: LU682_017975, LU682_023810; 5'/3'-nucleotidase: surE.
  dCMP => Deoxycytidine. dCMP + H2O <=> Deoxycytidine + Orthophosphate (R01664, EC 3.1.3.5). Catalysed by 5'-nucleotidase: LU682_017975, LU682_023810; 5'/3'-nucleotidase: surE.
  dCMP <=> dCDP. ATP + dCMP <=> ADP + dCDP (R01665, EC 2.7.4.25). Catalysed by CMP/dCMP kinase: cmk.
  dCTP => dUTP. dCTP + H2O <=> dUTP + Ammonia (R02325, EC 3.5.4.13). Catalysed by dCTP deaminase: dcd (LU682_005815).
  dTMP => Thymidine. dTMP + H2O <=> Thymidine + Orthophosphate (R01569, EC 3.1.3.5). Catalysed by 5'-nucleotidase: LU682_017975, LU682_023810; 5'/3'-nucleotidase: surE.
  dTMP => Thymine. dTMP + H2O <=> Thymine + 2-Deoxy-D-ribose 1-phosphate (R12956, EC 3.2.2.10). Catalysed by pyrimidine/purine-5'-nucleotide nucleosidase: ppnN.
  Thymidine <=> Thymine. Thymidine + Orthophosphate <=> Thymine + 2-Deoxy-D-ribose 1-phosphate (R01570, EC 2.4.2.2). Catalysed by purine/pyrimidine-nucleoside phosphorylase: LU682_008845.
  dTTP => dTMP. dTTP + H2O <=> dTMP + Diphosphate (R11323, EC 3.6.1.9, 3.6.1.-). Catalysed by nucleoside triphosphate diphosphatase: mazG (LU682_022880); nucleoside triphosphate pyrophosphatase: LU682_005000.
  Adenosine <=> Adenine. Adenosine + Orthophosphate <=> Adenine + alpha-D-Ribose 1-phosphate (R01561, EC 2.4.2.1). Catalysed by purine-nucleoside/S-methyl-5'-thioadenosine phosphorylase / adenosine deaminase: pgeF; purine/pyrimidine-nucleoside phosphorylase: LU682_008845.
  Xanthine => Xanthosine 5'-phosphate. Xanthosine 5'-phosphate + Diphosphate <=> Xanthine + 5-Phospho-alpha-D-ribose 1-diphosphate (R02142, EC 2.4.2.22, 2.4.2.8). Catalysed by hypoxanthine phosphoribosyltransferase: LU682_004055; xanthine phosphoribosyltransferase: LU682_028680.
  Xanthosine 5'-phosphate => Xanthosine. Xanthosine 5'-phosphate + H2O <=> Xanthosine + Orthophosphate (R02719, EC 3.1.3.5). Catalysed by 5'-nucleotidase: LU682_017975, LU682_023810; 5'/3'-nucleotidase: surE.
  Xanthosine <=> Xanthine. Xanthosine + Orthophosphate <=> Xanthine + alpha-D-Ribose 1-phosphate (R02297, EC 2.4.2.1). Catalysed by purine/pyrimidine-nucleoside phosphorylase: LU682_008845.
  ATP => AMP. ATP + H2O <=> AMP + Diphosphate (R00087, EC 3.6.1.9). Catalysed by nucleoside triphosphate diphosphatase: mazG.
  GTP => GMP. GTP + H2O <=> GMP + Diphosphate (R00426, EC 3.6.1.9). Catalysed by nucleoside triphosphate diphosphatase: mazG.
  UTP => UMP. UTP + H2O <=> UMP + Diphosphate (R00662, EC 3.6.1.9, 3.6.1.-). Catalysed by nucleoside triphosphate diphosphatase: mazG; nucleoside triphosphate pyrophosphatase: LU682_005000; UTP pyrophosphatase: LU682_027015.
  CTP => CMP. CTP + H2O <=> CMP + Diphosphate (R00515, EC 3.6.1.9, 3.6.1.-). Catalysed by nucleoside triphosphate diphosphatase: mazG; nucleoside triphosphate pyrophosphatase: LU682_005000.
  XTP => Xanthosine 5'-phosphate. XTP + H2O <=> Xanthosine 5'-phosphate + Diphosphate (R02720, EC 3.6.1.66). Catalysed by XTP/dITP diphosphohydrolase: rdgB (LU682_027730).
  dIDP <=> dITP. ATP + dIDP <=> ADP + dITP (R03530, EC 2.7.4.6). Catalysed by nucleoside-diphosphate kinase: ndk.
  dITP => 2'-Deoxyinosine 5'-phosphate. dITP + H2O <=> 2'-Deoxyinosine 5'-phosphate + Diphosphate (R03531, EC 3.6.1.66). Catalysed by XTP/dITP diphosphohydrolase: rdgB.
  2'-Deoxyinosine 5'-phosphate => Deoxyinosine. 2'-Deoxyinosine 5'-phosphate + H2O <=> Deoxyinosine + Orthophosphate (R12958, EC 3.1.3.5). Catalysed by 5'-nucleotidase: LU682_017975, LU682_023810; 5'/3'-nucleotidase: surE.
  IDP <=> ITP. ATP + IDP <=> ADP + ITP (R00722, EC 2.7.4.6). Catalysed by nucleoside-diphosphate kinase: ndk.
  dAMP <=> dADP. ATP + dAMP <=> ADP + dADP (R01547, EC 2.7.4.3). Catalysed by adenylate kinase: adk.
  dAMP => Deoxyadenosine. dAMP + H2O <=> Deoxyadenosine + Orthophosphate (R02088, EC 3.1.3.5). Catalysed by 5'-nucleotidase: LU682_017975, LU682_023810; 5'/3'-nucleotidase: surE.

The pathway described above: Nucleotide metabolism - Pseudomonas alloputida
KEGG pathway pald01232
Class: Pathway map

[Modules complete in this genome]
  Adenine ribonucleotide biosynthesis, IMP => ADP,ATP (M00049)
  Guanine ribonucleotide biosynthesis, IMP => GDP,GTP (M00050)
  Pyrimidine ribonucleotide biosynthesis, UMP => UDP/UTP,CDP/CTP (M00052)
  Deoxyribonucleotide biosynthesis, ADP/GDP/CDP/UDP => dATP/dGTP/dCTP/dUTP (M00053)
  Pyrimidine deoxyribonucleotide biosynthesis, UDP => dTTP (M00938)
  Guanine ribonucleotide degradation, GMP => Urate (M00959)
  Adenine ribonucleotide degradation, AMP => Urate (M00958)
